One subsystem of AGORA 1.03 Streptococcus sp. 2_1_36FAA, a genome-scale metabolic model of Streptococcus sp. 2_1_36FAA: 12 reactions and 16 genes.

- N-acetylneuraminate → N-acetyl-D-mannosamine + pyruvate in the cytosol. N-Acetylneuraminate lyase (EC 4.1.3.3), encoded by 469609.3.peg.129.
- N-acetyl-D-mannosamine + ATP → N-acetyl-D-mannosamine 6-phosphate(2-) + ADP + H+ in the cytosol. N-Acetyl-D-Mannosamine Kinase (EC 2.7.1.60), encoded by 469609.3.peg.133 and 469609.3.peg.1786.
- N-acetyl-D-mannosamine 6-phosphate(2-) ⇌ N-acetyl-D-glucosamine 6-phosphate(2-) in the cytosol. N-acetylmannosamine 6-phosphate epimerase (EC 5.1.3.9), encoded by 469609.3.peg.128.
- N-acetyl-D-glucosamine 6-phosphate(2-) + H2O → acetate + D-Glucosamine 6-phosphate in the cytosol. N-Acetylglucosamine-6-Phosphate Deacetylase (EC 3.5.1.25), encoded by 469609.3.peg.556.
- D-Glucosamine 6-phosphate + H2O → D-Fructose 6-phosphate + Ammonium in the cytosol. Glucosamine-6-Phosphate Deaminase (EC 3.5.99.6), encoded by 469609.3.peg.1537.
- D-Fructose 6-phosphate + L-glutamine → D-Glucosamine 6-phosphate + L-glutamate(1-) in the cytosol. Glutamine-Fructose-6-Phosphate Transaminase (EC 2.6.1.16), encoded by 469609.3.peg.1736.
- N,N-diacetylchitobiose + H2O ⇌ 2 N-acetyl-D-glucosamine in the cytosol. Hexosaminidase (EC 3.2.1.52), encoded by 469609.3.peg.1975 or 469609.3.peg.419.
- N-acetylneuraminate + CTP → CMP-N-acetyl-beta-neuraminate(2-) + Diphosphate in the cytosol. CMP Sialic Acid Synthase, encoded by 469609.3.peg.303.
- N-Acetyl-D-glucosamine 1-phosphate + H+ + UTP → Diphosphate + UDP-N-acetyl-alpha-D-glucosamine(2-) in the cytosol. UDP-N-Acetylglucosamine Diphosphorylase (EC 2.7.7.23), encoded by 469609.3.peg.1432.
- UDP-N-acetyl-alpha-D-glucosamine(2-) ⇌ UDP-N-acetyl-D-galactosamine(2-) in the cytosol. UDP-N-Acetylglucosamine 4-Epimerase (EC 5.1.3.2, 5.1.3.7), encoded by 469609.3.peg.801 or 469609.3.peg.880.
- Phosphoenolpyruvate + UDP-N-acetyl-alpha-D-glucosamine(2-) ⇌ phosphate + UDP-N-acetyl-3-O-(1-carboxyvinyl)-D-glucosamine in the cytosol. UDP-N-acetylglucosamine 1-carboxyvinyltransferase (EC 2.5.1.7), encoded by 469609.3.peg.1037 or 469609.3.peg.1363.
- UDP-D-galactose(2-) → UDP-D-galacto-1,4-furanose in the cytosol. UDPgalactopyranose mutase (EC 5.4.99.9), encoded by 469609.3.peg.1991.

Genes: 469609.3.peg.129, 469609.3.peg.556, 469609.3.peg.1975, 469609.3.peg.419, 469609.3.peg.128, 469609.3.peg.133, 469609.3.peg.1786, 469609.3.peg.303, 469609.3.peg.1537, 469609.3.peg.1736, 469609.3.peg.801, 469609.3.peg.880, 469609.3.peg.1037, 469609.3.peg.1363, 469609.3.peg.1432, 469609.3.peg.1991

Subsystem: Aminosugar metabolism